One subsystem of Lactobacillus plantarum strain AG30 (Tjmoutinho/Lactobacillus), a genome-scale metabolic model of Lactiplantibacillus plantarum: 3 reactions and 5 genes.
The model file names no subsystems; reactions are grouped by the subsystem or pathway that their identifiers have in BiGG, VMH, KEGG or MetaCyc, so a group may be only a fragment of its pathway.

1. ATP:D-fructose-6-phosphate 1-phosphotransferase, EC 2.7.1.11
   ATP + D-fructose-6-phosphate ⇌ ADP + H+ + D-fructose-1,6-bisphosphate  (cytosol)
   Genes: 1590_._141_._peg_._3088 or (1590_._141_._peg_._3367 or 1590_._141_._peg_._443)

2. D-Fructose-1,6-bisphosphate 1-phosphohydrolase, EC 3.1.3.11
   H2O + D-fructose-1,6-bisphosphate → Phosphate + D-fructose-6-phosphate  (cytosol)
   Genes: 1590_._141_._peg_._2663

3. D-fructose-1,6-bisphosphate D-glyceraldehyde-3-phosphate-lyase (glycerone-phosphate-forming), EC 4.1.2.13
   D-fructose-1,6-bisphosphate ⇌ Glycerone-phosphate + Glyceraldehyde3-phosphate  (cytosol)
   Genes: 1590_._141_._peg_._1440

Genes: 1590_._141_._peg_._3088, 1590_._141_._peg_._3367, 1590_._141_._peg_._443, 1590_._141_._peg_._2663, 1590_._141_._peg_._1440

Subsystem: Methane metabolism